28188.26 (emmamglass/PATHGENN): Glutathione metabolism
Organism: Capnocytophaga canimorsus
4 reactions and 8 genes.
The model file names no subsystems; reactions are grouped by the subsystem or pathway that their identifiers have in BiGG, VMH, KEGG or MetaCyc, so a group may be only a fragment of its pathway.
Gene identifiers with a prefix, such as nco:AAW31_09975, appear to be sequence matches in KEGG and can belong to other species.

1. Cytosol Aminopeptidase, EC 3.4.11.1, 3.4.11.2, 3.4.11.23
   R-S-Cysteinylglycine + H2O ⇌ Glycine + R-S-Alanine  (cytosol)
   Genes: nco:AAW31_09975 or ccyn:CGC48_05035 or nur:ATY38_14835 or aman:B6F84_01455 or ccm:Ccan_15100 or ccm:Ccan_18200

2. L-cysteinylglycine dipeptidase, EC 3.4.11.1, 3.4.11.2, 3.4.11.23
   Cys-Gly + H2O ⇌ L-Cysteine + Glycine  (cytosol)
   Genes: nco:AAW31_09975 or ccyn:CGC48_05035 or nur:ATY38_14835 or aman:B6F84_01455 or ccm:Ccan_15100 or ccm:Ccan_18200

3. Isocitrate Dehydrogenase (Nadp+), EC 1.1.1.42
   NADP + Isocitrate → NADPH + CO2 + 2-Oxoglutarate  (cytosol)
   Genes: ccm:Ccan_12080

4. GLUTATHIONE PEROXIDASE 6, EC 1.11.1.9
   H2O2 + 2 GSH → 2 H2O + Oxidized glutathione  (cytosol)
   Genes: ccyn:CGC48_03060

Genes: nco:AAW31_09975, ccyn:CGC48_05035, nur:ATY38_14835, aman:B6F84_01455, ccm:Ccan_15100, ccm:Ccan_18200, ccm:Ccan_12080, ccyn:CGC48_03060